A KEGG organism pathway
Organism: Amedibacterium intestinale 9CBEGH2 (Prokaryotes > Bacteria > other Bacillota > Amedibacterium)
Genes are placed on KEGG's reference pathway by orthology. The organism may not use every step.

[Interactions and regulation (reference wiring, genes placed by orthology)]
  Orthophosphate is linked to the complex of pstB + A9CBEGH2_16800 [pstA] + pstC + pstS2 (relation type not given).
  Orthophosphoric monoester is linked to the complex of phnC + phnE2/A9CBEGH2_23480 [phnE] + A9CBEGH2_23450 [phnD] (relation type not given).
  Teichoic acid is linked to the complex of tagH + tagG (relation type not given).
  Spermidine/Putrescine is linked to the complex of A9CBEGH2_23080 [potA] + potB + potCD + potCD/A9CBEGH2_11680 [potD] (relation type not given).
  Molybdate is linked to the complex of modC + modB + A9CBEGH2_15150 [modA] (relation type not given).
  Bacitracin is linked to the complex of A9CBEGH2_06800 [bceA] + A9CBEGH2_06790 [bceB] (relation type not given).
  L-Arginine/L-Lysine/L-Histidine is linked to the complex of A9CBEGH2_16870 [artP] + A9CBEGH2_16890 [artQ] + A9CBEGH2_16880 [artR] (relation type not given).
  Maltose/Maltodextrin is linked to A9CBEGH2_23310 [msmX] (relation type not given).
  Betaine/Choline/L-Proline is linked to the complex of A9CBEGH2_07440 [opuA] + A9CBEGH2_07450 [opuC] (relation type not given).
  Galactose oligosaccharide/Cyclomaltodextrin/Maltodextrin is linked to A9CBEGH2_23310 [msmX] (relation type not given).
  L-Lysine is linked to the complex of A9CBEGH2_02930 [lysY] + A9CBEGH2_02920 [lysX2] + A9CBEGH2_02910 [lysX1] (relation type not given).
  L-Valine/L-Leucine/L-Isoleucine is linked to the complex of livF + livG + A9CBEGH2_23990 [livM] + livH + A9CBEGH2_23970 [livK] (relation type not given).
  Melibiose/Raffinose/Isomaltotriose is linked to A9CBEGH2_23310 [msmX] (relation type not given).
  Mannitol/D-Sorbitol is linked to A9CBEGH2_23310 [msmX] (relation type not given).
  D-Methionine is linked to the complex of metN1 + A9CBEGH2_03760 [metI] + metQ2 (relation type not given).
  Sucrose/Maltose/alpha,alpha-Trehalose is linked to A9CBEGH2_23310 [msmX] (relation type not given).
  Oligopeptide is linked to the complex of oppF + A9CBEGH2_17050 [oppD] + A9CBEGH2_17040 [oppC] + oppB + oppA (relation type not given).
  N-Acetyl-D-glucosamine is linked to the complex of A9CBEGH2_23280 [ngcG] + A9CBEGH2_23270 [ngcF] + A9CBEGH2_23260 [ngcE] (relation type not given).
  Cellobiose is linked to A9CBEGH2_23310 [msmX] (relation type not given).
  alpha-1,5-L-Arabinobiose/alpha-1,5-L-Arabinotriose/alpha-1,5-L-Arabinotetraose is linked to A9CBEGH2_23310 [msmX] (relation type not given).
  Chitobiose is linked to A9CBEGH2_23310 [msmX] (relation type not given).
  D-Glucose/D-Mannose is linked to A9CBEGH2_23310 [msmX] (relation type not given).
  Adenosine/Inosine/Uridine is linked to the complex of A9CBEGH2_09080 [bmpA] + A9CBEGH2_09050 [nupC] + A9CBEGH2_09070 [nupA] + A9CBEGH2_09060 [nupB] (relation type not given).
  Zinc cation is linked to A9CBEGH2_04000 [znuA] (relation type not given).
  AI-2/D-Ribose/D-Xylose is linked to rbsB (relation type not given).
  Biotin is linked to the complex of ecfT + ecfA1 + ecfA2 (relation type not given).

[Genes]
  A9CBEGH2_15150: molybdate ABC transporter substrate-binding protein [K02020]
  modB (A9CBEGH2_15140): molybdenum ABC transporter permease subunit [K02018]
  modC (A9CBEGH2_15130): ABC transporter [K02017; EC 7.3.2.5]
  A9CBEGH2_11680: spermidine/putrescine ABC transporter substrate-binding protein [K11069]
  potCD (A9CBEGH2_23100): spermidine/putrescine ABC transporter permease [K11069, K11070]
  potB (A9CBEGH2_23090): ABC transporter permease [K11071]
  A9CBEGH2_23080: hypothetical protein [K11072; EC 7.6.2.11]
  A9CBEGH2_07450: glycine/betaine ABC transporter substrate-binding protein [K05845]
  A9CBEGH2_07440: glycine/betaine ABC transporter ATP-binding protein [K05847; EC 7.6.2.9]
  A9CBEGH2_23310: ABC transporter ATP-binding protein [K10112; EC 7.5.2.-]
  A9CBEGH2_23260: sugar ABC transporter substrate-binding protein [K10200]
  A9CBEGH2_23270: ABC transporter permease [K10201]
  A9CBEGH2_23280: sugar ABC transporter permease [K10202]
  A9CBEGH2_09080: BMP family ABC transporter substrate-binding protein [K07335]
  A9CBEGH2_09060: ABC transporter permease [K23535]
  A9CBEGH2_09050: ABC transporter permease [K23536]
  A9CBEGH2_09070: heme ABC transporter ATP-binding protein [K23537]
  rbsB (A9CBEGH2_16040): ribose ABC transporter substrate-binding protein [K10439]
  pstS2 (A9CBEGH2_16820): phosphate-binding protein PstS 2 [K02040]
  pstC (A9CBEGH2_16810): phosphate transport system permease protein [K02037]
  A9CBEGH2_16800: hypothetical protein [K02038]
  pstB (A9CBEGH2_16790): phosphate import ATP-binding protein PstB [K02036; EC 7.3.2.1]
  A9CBEGH2_23450: hypothetical protein [K02044]
  phnE2 (A9CBEGH2_23470): phosphonate ABC transporter, permease protein PhnE [K02042]
  A9CBEGH2_23480: phosphonate ABC transporter permease [K02042]
  phnC (A9CBEGH2_23460): phosphonates import ATP-binding protein PhnC [K02041; EC 7.3.2.2]
  A9CBEGH2_16870: ABC transporter substrate-binding protein [K23059]
  A9CBEGH2_16890: arginine ABC transporter permease [K17077]
  A9CBEGH2_16880: arginine ABC transporter ATP-binding protein [K23060; EC 7.4.2.1]
  A9CBEGH2_02910: hypothetical protein [K17073]
  A9CBEGH2_02920: amino acid ABC transporter substrate-binding protein [K17074]
  A9CBEGH2_02930: peptide ABC transporter ATP-binding protein [K17076]
  A9CBEGH2_23970: ethanolamine utilization protein EutJ [K01999]
  livH (A9CBEGH2_23980): branched-chain amino acid ABC transporter permease [K01997]
  A9CBEGH2_23990: branched-chain amino acid ABC transporter permease [K01998]
  livG (A9CBEGH2_24000): ABC transporter ATP-binding protein [K01995]
  livF (A9CBEGH2_24010): ABC transporter ATP-binding protein [K01996]
  metQ2 (A9CBEGH2_03770): lipoprotein [K02073]
  A9CBEGH2_03760: ABC transporter permease [K02072]
  metN1 (A9CBEGH2_03750): methionine import ATP-binding protein MetN 1 [K02071]
  oppA (A9CBEGH2_17020): peptide ABC transporter substrate-binding protein [K15580]
  oppB (A9CBEGH2_17030): peptide ABC transporter permease [K15581]
  A9CBEGH2_17040: peptide ABC transporter permease [K15582]
  A9CBEGH2_17050: ABC transporter ATP-binding protein [K15583]
  oppF (A9CBEGH2_17060): oligopeptide transport ATP-binding protein OppF [K10823]
  A9CBEGH2_04000: adhesin [K09815]
  ecfT (A9CBEGH2_14540): energy-coupling factor transporter transmembrane protein EcfT [K16785]
  ecfA1 (A9CBEGH2_14560): energy-coupling factor transporter ATP-binding protein EcfA1 [K16786; EC 7.-.-.-]
  ecfA2 (A9CBEGH2_14550): energy-coupling factor transporter ATP-binding protein EcfA2 [K16787; EC 7.-.-.-]
  A9CBEGH2_05960: permease [K11051]
  A9CBEGH2_05950: ABC transporter [K11050]
  tagG (A9CBEGH2_00060): teichoic acid translocation permease protein TagG [K09692]
  tagH (A9CBEGH2_00070): teichoic acids export ATP-binding protein TagH [K09693; EC 7.5.2.4]
  A9CBEGH2_06790: ABC transporter permease [K11632]
  A9CBEGH2_06800: ABC transporter ATP-binding protein [K11631]
  A9CBEGH2_02070: multidrug ABC transporter permease [K20491]
  A9CBEGH2_02080: multidrug ABC transporter permease [K20492]
  A9CBEGH2_02060: antibiotic ABC transporter ATP-binding protein [K20490]
  A9CBEGH2_13950: hypothetical protein [K16916]
  A9CBEGH2_13960: peptide ABC transporter ATP-binding protein [K16917]
  ftsX_1 (A9CBEGH2_22390): cell division protein FtsX [K09811]
  ftsX_2 (A9CBEGH2_22420): cell division protein FtsX [K09811]
  ftsX_3 (A9CBEGH2_23120): cell division protein FtsX [K09811]
  ftsE_1 (A9CBEGH2_22380): cell division ATP-binding protein FtsE [K09812]
  ftsE_2 (A9CBEGH2_22410): putative cell-division ATP-binding protein [K09812]
  A9CBEGH2_22900: ABC transporter [K18887]
  A9CBEGH2_11030: ABC transporter [K18887]
  A9CBEGH2_20170: ABC transporter [K18887]
  A9CBEGH2_20180: ABC transporter [K18888]
  A9CBEGH2_22910: ABC transporter [K18888]
  A9CBEGH2_11020: ABC transporter [K18888]

This pathway is ABC transporters - Amedibacterium intestinale 9CBEGH2.
KEGG pathway absi02010
Class: Environmental Information Processing > Membrane transport
